MetaCyc:myo-inositol biosynthesis in an organism or community that the file does not name
Subsystem of Model Exported from COBRA Toolbox (emilpaulitz/PCM), a genome-scale metabolic model of an organism or community that the file does not name. It holds 3 reactions and 2 genes.

- D-Glucose 6-phosphate + 0.447825 prot_standard => 1D-myo-Inositol 3-phosphate in the chloroplast. 1D-myo-inositol-3-phosphate lyase (isomerizing) (EC 5.5.1.4), no gene assigned.
- H2O, water + 1D-myo-Inositol 3-phosphate + 0.0419206 prot_Q94F00 => Orthophosphate + 2 H+, proton + myo-Inositol in the chloroplast. 1D-myo-inositol 3-phosphate phosphohydrolase (EC 3.1.3.25), encoded by At1g31190. Imported from aragem model, gpr from Uniprot
- H2O, water + 1D-myo-Inositol 3-phosphate + 0.03963 prot_Q6NPM8 => Orthophosphate + 2 H+, proton + myo-Inositol in the chloroplast. 1D-myo-inositol 3-phosphate phosphohydrolase (EC 3.1.3.25), encoded by At4g39120. Imported from aragem model, gpr from Uniprot